Cardiolipin Biosynthesis CL(14:0/i-14:0/i-15:0/i-17:0) (SMP0277580)

Organism: Mus musculus
Category: Metabolite Pathway / Metabolic

Description:
Cardiolipin (CL) is an important component of the inner mitochondrial membrane where it constitutes about 20% of the total lipid composition. It is essential for the optimal function of numerous enzymes that are involved in mitochondrial energy metabolism (Wikipedia). Cardiolipin biosynthesis occurs mainly in the mitochondria, but there also exists an alternative synthesis route for CDP-diacylglycerol that takes place in the endoplasmic reticulum. This second route may supplement this pathway. All membrane-localized enzymes are coloured dark green in the image. First, dihydroxyacetone phosphate (or glycerone phosphate) from glycolysis is used by the cytosolic enzyme glycerol-3-phosphate dehydrogenase [NAD(+)] to synthesize sn-glycerol 3-phosphate. Second, the mitochondrial outer membrane enzyme glycerol-3-phosphate acyltransferase esterifies an acyl-group to the sn-1 position of sn-glycerol 3-phosphate to form 1-acyl-sn-glycerol 3-phosphate (lysophosphatidic acid or LPA). Third, the enzyme 1-acyl-sn-glycerol-3-phosphate acyltransferase converts LPA into phosphatidic acid (PA or 1,2-diacyl-sn-glycerol 3-phosphate) by esterifying an acyl-group to the sn-2 position of the glycerol backbone. PA is then transferred to the inner mitochondrial membrane to continue cardiolipin synthesis. Fourth, magnesium-dependent phosphatidate cytidylyltransferase catalyzes the conversion of PA into CDP-diacylglycerol. Fifth, CDP-diacylglycerol--glycerol-3-phosphate 3-phosphatidyltransferase synthesizes phosphatidylglycerophosphate (PGP). Sixth, phosphatidylglycerophosphatase and protein-tyrosine phosphatase dephosphorylates PGP to form phosphatidylglycerol (PG). Last, cardiolipin synthase catalyzes the synthesis of cardiolipin by transferring a phosphatidyl group from a second CDP-diacylglycerol to PG. It requires a divalent metal cation cofactor.

References:
PMID 3027100, PMID 3755721, PMID 3015943, PMID 1721057, PMID 16682971, PMID 16141072